Fructose and mannose metabolism in Oryza sativa Japonica Group
Subsystem of No description (dengxiao01/model_contorl), a genome-scale metabolic model of Oryza sativa Japonica Group. It holds 3 reactions and 17 genes.
The model file names no subsystems; reactions are grouped by the subsystem or pathway that their identifiers have in BiGG, VMH, KEGG or MetaCyc, so a group may be only a fragment of its pathway.

1. mnxr106668, EC 2.7.1.1, 2.7.1.4
   beta-D-fructose 6-phosphate + H(+) + ADP ⇌ ATP + D-fructose  (generic compartment 1)
   Genes: HXK10;HXK7;Os05g0375100;LOC_Os05g31110;OJ1005_E12.7 or HXK1;Os07g0446800;LOC_Os07g26540;P0030H06.133;P0475E07.113 or HXK2;HXK3;Os05g0532600;LOC_Os05g45590;OSJNBa0053E05.8 or HXK3;HXK8;Os01g0940100;LOC_Os01g71320;B1150F11.26-1 or HXK4;Os07g0197100;LOC_Os07g09890;OsJ_23449;P0417F02.7;P0589E08.26 or HXK5;Os05g0522500;LOC_Os05g44760;OJ1087_C03.12;OsJ_19253;OSJNBa0075A10.5 or HXK6;HXK2;Os01g0742500;LOC_Os01g53930;P0439E07.19 or HXK7;HXK6;Os05g0187100;LOC_Os05g09500;OJ1097_A12.3 or HXK8;HXK4;Os01g0190400;LOC_Os01g09460;P0710E05.19 or HXK9;HXK5;Os01g0722700;LOC_Os01g52450;P0690B02.34 or FRK1;FKI;Os01g0894300;LOC_Os01g66940;B1078G07.45-1;B1078G07.45-2;P0696G06.9 or FRK2;FKII;Os08g0113100;LOC_Os08g02120;OsJ_024778;P0498H04.29

2. mnxr145509, EC 2.7.7.13
   GTP + alpha-D-mannose 1-phosphate + H(+) ⇌ GDP-alpha-D-mannose + diphosphate  (generic compartment 1)
   Genes: Os03g0268400;LOC_Os03g16150;OJA1364E02.11;OsJ_10274;OSJNBa0071M09.2 or Os01g0847200;OsJ_26535;P0005H10.12;P0446B05.40 or Os08g0237200;LOC_Os08g13930;OsJ_04069;P0682A06.20

3. mnxr191949, EC 1.1.1.271
   GDP-4-dehydro-alpha-D-rhamnose + H(+) + NADPH ⇌ GDP-beta-L-fucose + NADP(+)  (generic compartment 1)
   Genes: Os06g0652400;LOC_Os06g44270;OsJ_22191;OSJNBa0085J13.7 or Os06g0652300;LOC_Os06g44260;OsJ_22190;OSJNBa0085J13.4

Genes: HXK10;HXK7;Os05g0375100;LOC_Os05g31110;OJ1005_E12.7, HXK1;Os07g0446800;LOC_Os07g26540;P0030H06.133;P0475E07.113, HXK2;HXK3;Os05g0532600;LOC_Os05g45590;OSJNBa0053E05.8, HXK3;HXK8;Os01g0940100;LOC_Os01g71320;B1150F11.26-1, HXK4;Os07g0197100;LOC_Os07g09890;OsJ_23449;P0417F02.7;P0589E08.26, HXK5;Os05g0522500;LOC_Os05g44760;OJ1087_C03.12;OsJ_19253;OSJNBa0075A10.5, HXK6;HXK2;Os01g0742500;LOC_Os01g53930;P0439E07.19, HXK7;HXK6;Os05g0187100;LOC_Os05g09500;OJ1097_A12.3, HXK8;HXK4;Os01g0190400;LOC_Os01g09460;P0710E05.19, HXK9;HXK5;Os01g0722700;LOC_Os01g52450;P0690B02.34, FRK1;FKI;Os01g0894300;LOC_Os01g66940;B1078G07.45-1;B1078G07.45-2;P0696G06.9, FRK2;FKII;Os08g0113100;LOC_Os08g02120;OsJ_024778;P0498H04.29, Os03g0268400;LOC_Os03g16150;OJA1364E02.11;OsJ_10274;OSJNBa0071M09.2, Os01g0847200;OsJ_26535;P0005H10.12;P0446B05.40, Os08g0237200;LOC_Os08g13930;OsJ_04069;P0682A06.20, Os06g0652400;LOC_Os06g44270;OsJ_22191;OSJNBa0085J13.7, Os06g0652300;LOC_Os06g44260;OsJ_22190;OSJNBa0085J13.4